Coenzyme A Biosynthesis; Branched Chain Amino Acid Biosynthesis in an organism or community that the file does not name
Subsystem of 2016_01_12_model (marichards/methanococcus), a genome-scale metabolic model of an organism or community that the file does not name. It holds 5 reactions and 2 genes.

reaction | equation | compartment | EC | gene rule | PMID
(R)-2,3-Dihydroxy-3-methylpentanoate:NADP+ oxidoreductase | NADP + 2,3-Dihydroxy-3-methylvalerate <=> H+ + NADPH + (R)-3-Hydroxy-3-methyl-2-oxopentanoate | cytosol | 1.1.1.86 | mmp0654 | -
(S)-2-Aceto-2-hydroxybutanoate:NADP+ oxidoreductase (isomerizing) | 2-Aceto-2-hydroxybutanoate <=> (R)-3-Hydroxy-3-methyl-2-oxopentanoate | cytosol | 1.1.1.86, 5.4.99.3 | mmp0654 | -
2,3-Dihydroxy-3-methylbutanoate:NADP+ oxidoreductase (isomerizing) | H+ + NADPH + ALCTT <=> NADP + 2,3-Dihydroxy-isovalerate | cytosol | 1.1.1.86 | mmp0654 | -
(R)-2,3-Dihydroxy-3-methylbutanoate:NADP+ oxidoreductase | NADP + 2,3-Dihydroxy-isovalerate <=> H+ + NADPH + 2-Oxo-3-hydroxyisovalerate | cytosol | 1.1.1.86 | mmp0654 | -
(R)-Pantoate:NADP+ 2-oxidoreductase | NADP + Pantoate <=> H+ + NADPH + 2-Dehydropantoate | cytosol | 1.1.1.169 | mmp0672 or mmp0654 | -